Arginine and proline metabolism in Shigella flexneri VA 6
Subsystem of AGORA2 Shigella flexneri VA 6, a genome-scale metabolic model of Shigella flexneri VA 6, version 2.01. It holds 26 reactions and 22 genes.

1. 5-deoxyadenosine nuclosidase (5DOAN)
   5-Deoxyadenosine + H2O -> 5-deoxyribose + Adenine  (cytosol)

2. Trans-aconitate methyltransferase (ACONMT), EC 2.1.1.144
   trans-Aconitate + S-Adenosyl-L-methionine -> E-3-carboxy-2-pentenedioate 6-methyl ester + S-Adenosyl-L-homocysteine  (cytosol)
   Genes: SFVA6_RS12800
   MetaNetX MNXR441

3. acetylornithine transaminase (ACOTA), EC 2.6.1.11
   N(2)-acetyl-L-ornithine + 2-Oxoglutarate <-> 2-acetamido-5-oxopentanoate + L-glutamate  (cytosol)
   Genes: 766145.3.4302_7.peg
   MetaNetX MNXR30610

4. glutamate 5-kinase (GLU5K), EC 2.7.2.11
   ATP + L-glutamate -> ADP + L-Glutamate 5-phosphate  (cytosol)
   Genes: 766145.3.595.peg
   MetaNetX MNXR32778

5. Glutamate-5-semialdehyde dehydrogenase, reversible (G5SDr), EC 1.2.1.41
   L-Glutamate 5-phosphate + H+ + NADPH <-> L-Glutamate 5-semialdehyde + NADP+ + phosphate  (cytosol)
   Genes: SFVA6_RS18180
   MetaNetX MNXR2454

6. ornithine transacetylase (ORNTAC), EC 2.3.1.35
   N(2)-acetyl-L-ornithine + L-glutamate <-> N-acetyl-L-glutamate(2-) + Ornithine  (cytosol)
   Genes: 766145.3.4303_17.peg
   MetaNetX MNXR32051

7. acetylglutamate kinase (ACGK), EC 2.7.2.8
   N-acetyl-L-glutamate(2-) + ATP -> N-acetyl-L-gamma-glutamyl phosphate(3-) + ADP  (cytosol)
   Genes: SFVA6_RS03300
   MetaNetX MNXR382

8. Adenosylmethionine Decarboxylase (ADMDC), EC 4.1.1.50
   S-Adenosyl-L-methionine + H+ -> S-Adenosylmethioninamine + CO2  (cytosol)
   Genes: SFVA6_RS18780
   Rhea 15984; KEGG R00178; MetaNetX MNXR95455

9. allophanate hydrolase (ALPHNH), EC 3.5.1.54
   Allophanate + H2O + 3 H+ -> 2 CO2 + 2 Ammonium  (cytosol)
   Genes: SFVA6_RS16320 and SFVA6_RS16315
   MetaNetX MNXR81667

10. amidase (AMID), EC 3.5.1.4
   4-Guanidinobutanamide + H2O -> 4-Guanidinobutanoate + Ammonium  (cytosol)
   Genes: SFVA6_RS18280
   MetaNetX MNXR81677

11. amidase (AMID2), EC 3.5.1.4
   H2O + 2-Phenylacetamide -> Ammonium + phenylacetate  (cytosol)
   Genes: SFVA6_RS18280
   MetaNetX MNXR81678

12. amidase (AMID4), EC 3.5.1.4
   Acetamide + H2O -> Acetate + Ammonium  (cytosol)
   Genes: SFVA6_RS18280
   MetaNetX MNXR81680

13. amidase (AMID5), EC 3.5.1.4
   Acrylamide + H2O -> acrylate + Ammonium  (cytosol)
   Genes: SFVA6_RS18280
   MetaNetX MNXR81681

14. arginine decarboxylase (ARGDC), EC 4.1.1.19
   L-arginine + H+ -> agmatinium(2+) + CO2  (cytosol)
   Genes: SFVA6_RS19855 or SFVA6_RS05380
   MetaNetX MNXR778

15. agmatinase (AGMT), EC 3.5.3.11
   agmatinium(2+) + H2O -> Putrescine + Urea  (cytosol)
   Genes: SFVA6_RS05635
   MetaNetX MNXR558

16. Putrescine Transaminase (PTRCTA), EC 2.6.1.29
   2-Oxoglutarate + Putrescine -> 4-Aminobutanal + L-glutamate  (cytosol)
   Genes: SFVA6_RS0124365
   MetaNetX MNXR32288

17. Arginine succinyltransferase (AST), EC 2.3.1.109
   L-arginine + Succinyl-CoA -> CoA + H+ + N2-Succinyl-L-arginine  (cytosol)
   Genes: SFVA6_RS26970
   MetaNetX MNXR879

18. Carbamate kinase (CBMK)
   ATP + CO2 + Ammonium -> ADP + Carbamoyl phosphate + 2 H+  (cytosol)
   Genes: SFVA6_RS17025

19. L-Erythro-4-Hydroxyglutamate:2-Oxoglutarate Aminotransferase (EHGLAT), EC 2.6.1.1
   2-Oxoglutarate + erythro-4-hydroxy-L-glutamate(1-) -> 4-hydroxy-2-oxoglutarate(2-) + L-glutamate  (cytosol)
   Genes: SFVA6_RS08895
   MetaNetX MNXR33771

20. 2-dehydro-3-deoxy-phosphogluconate aldolase (DDPGA), EC 4.1.2.14
   4-hydroxy-2-oxoglutarate(2-) <-> glyoxylate + Pyruvate  (cytosol)
   Genes: SFVA6_RS10690 and SFVA6_RS10690
   MetaNetX MNXR1487

21. methylthioadenosine nucleosidase (MTAN), EC 3.2.2.16
   5-Methylthioadenosine + H2O -> 5-Methylthio-D-ribose + Adenine  (cytosol)
   Genes: SFVA6_RS18620 and SFVA6_RS18620
   MetaNetX MNXR3638

22. L-ProlineNADP+ 5-oxidoreductase (P5CRyr), EC 1.5.1.2
   NADP+ + L-proline <-> 1-Pyrroline-5-carboxylate + 2 H+ + NADPH  (cytosol)
   Genes: SFVA6_RS17645
   MetaNetX MNXR7299

23. L-ProlineNAD+ 5-Oxidoreductase (PRO1x), EC 1.5.1.2, 1.5.99.8
   NAD+ + L-proline -> 1-Pyrroline-5-carboxylate + 2 H+ + NADH  (cytosol)
   Genes: SFVA6_RS17645
   Rhea 14108; KEGG R01248; MetaNetX MNXR102303

24. Succinylglutamate desuccinylase (SGDS), EC 3.5.1.96
   H2O + N2-Succinyl-L-glutamate -> L-glutamate + Succinate  (cytosol)
   Genes: SFVA6_RS11055
   MetaNetX MNXR32394

25. Glutathionylspermidine amidase (GSPMDA), EC 3.5.1.78
   Glutathionylspermidine + H2O -> Reduced glutathione + Spermidine  (cytosol)
   Genes: SFVA6_RS05110
   MetaNetX MNXR2822

26. Glutathionylspermidine synthetase (GSPMDS), EC 6.3.1.8
   ATP + Reduced glutathione + Spermidine -> ADP + Glutathionylspermidine + H+ + phosphate  (cytosol)
   Genes: SFVA6_RS05110
   MetaNetX MNXR2823